MetaCyc:ammonia assimilation cycle II in an organism or community that the file does not name
Subsystem of Model Exported from COBRA Toolbox (emilpaulitz/PCM), a genome-scale metabolic model of an organism or community that the file does not name. It holds 4 reactions and 4 genes.

- Adenosine 5-triphosphate + Glutamate + Ammonia -> Adenosine 5-diphosphate + Orthophosphate + Glutamine + H+, proton in the chloroplast. Gln synthetase (EC 6.3.1.2), encoded by ATShahdara_5G35900.
- alpha-Ketoglutarate, 2-Oxoglutarate + Glutamine + 2 H+, proton + 2 Reduced ferredoxin -> 2 Glutamate + 2 Oxidized ferredoxin in the chloroplast. L-glutamate:ferredoxin oxidoreductase (transaminating) (EC 1.4.7.1), encoded by ATShahdara_2G39290.
- alpha-Ketoglutarate, 2-Oxoglutarate + Glutamine + 2 H+, proton + 2 Reduced ferredoxin -> 2 Glutamate + 2 Oxidized ferredoxin in the chloroplast. L-glutamate:ferredoxin oxidoreductase (transaminating) (EC 1.4.7.1), encoded by ATShahdara_5G12990.
- alpha-Ketoglutarate, 2-Oxoglutarate + Glutamine + 2 H+, proton + 2 Reduced ferredoxin -> 2 Glutamate + 2 Oxidized ferredoxin in the chloroplast. L-glutamate:ferredoxin oxidoreductase (transaminating) (EC 1.4.7.1), encoded by ATShahdara_5G52290.

Genes: ATShahdara_5G35900, ATShahdara_2G39290, ATShahdara_5G12990, ATShahdara_5G52290